Sulfur metabolism in Saccharomyces cerevisiae S288C
Subsystem of Model Exported from COBRA Toolbox (hongzhonglu/yeast_GEM_multi_omics_analysis), a genome-scale metabolic model of Saccharomyces cerevisiae S288C. It holds 13 reactions and 12 genes.

1. thiosulfate:cyanide sulfurtranserase
   hydrogen cyanide + thiosulfate <-> 2 H+ + sulphite + thiocyanate  (cytoplasm)
   Genes: TUM1 [YOR251C] or RDL1 [YOR285W] or RDL2 [YOR286W]
   Note: added after new annotation (PR #142) | MetaNetX ID curated (PR #220) | model.S(606,3687) curated (PR #222)

2. hypotaurine:NAD+ oxidoreductase
   H2O + NAD + hypotaurine -> H+ + NADH + taurine  (cytoplasm)

3. FMNH2-dependent alkanesulfonate monooxygenase
   FMNH2 + oxygen + 2-hydroxyethane-1-sulfonate -> FMN + glycolaldehyde + 2 H+ + H2O + sulphite  (cytoplasm)

4. sulfite reductase (NADPH2)
   4 H+ + 3 NADPH + sulphite -> 3 H2O + hydrogen sulfide + 3 NADP(+)  (cytoplasm)
   Genes: MET10 [YFR030W] and MET5 [YJR137C]
   Note: model.S(601,786) curated (PR #222)

5. Hydrogen sulfide oxidation
   hydrogen sulfide + 2 oxygen -> H+ + sulphate  (cytoplasm)
   Note: added after the Biolog update (PR #149); general sulfur metabolism_S Source

6. sulfate adenylyltransferase (ADP)
   ADP + H+ + sulphate -> 5'-adenylyl sulfate + phosphate  (cytoplasm)
   Genes: APA1 [YCL050C]

7. adenylyl-sulfate kinase
   5'-adenylyl sulfate + ATP -> 3'-phospho-5'-adenylyl sulfate + ADP + H+  (cytoplasm)
   Genes: MET14 [YKL001C]

8. phosphoadenylyl-sulfate reductase (thioredoxin)
   3'-phospho-5'-adenylyl sulfate + TRX1 -> adenosine 3',5'-bismonophosphate + H+ + sulphite + TRX1 disulphide  (cytoplasm)
   Genes: (TRX2 [YGR209C] and MET16 [YPR167C]) or (TRX1 [YLR043C] and MET16 [YPR167C])
   Note: model.S(601,680) curated (PR #222)

9. 3',5'-bisphosphate nucleotidase
   adenosine 3',5'-bismonophosphate + H2O -> AMP + phosphate  (cytoplasm)
   Genes: MET22 [YOL064C]

10. 3-mercaptopyruvate sulfurtransferase
   TRX1 + 3-mercaptopyruvate <-> hydrogen sulfide + pyruvate + TRX1 disulphide  (cytoplasm)
   Genes: TUM1 [YOR251C]
   Note: Sulfur volatiles curation (PR #296)

11. trithionate thiosulfohydrolase
   H2O + trithionate <-> sulphate + thiosulfate  (cytoplasm)
   Note: Sulfur volatiles curation (PR #296)

12. L-cysteine hydrogen-sulfide-lyase (deaminating; pyruvate-forming)
   H2O + L-cysteine <-> ammonium + pyruvate + hydrogen sulfide  (cytoplasm)
   Genes: IRC7 [YFR055W]
   Note: Sulfur volatiles curation (PR #296)

13. L-cysteine:2-oxoglutarate aminotransferase
   2-oxoglutarate + L-cysteine <-> L-glutamate + 3-mercaptopyruvate  (cytoplasm)
   Note: Sulfur volatiles curation (PR #296)

Genes: MET22, MET14, TRX2, MET16, TRX1, APA1, MET10, MET5, TUM1, RDL1, RDL2, IRC7